EMBL GEMs Kallipyga massiliensis ph2: Energy Metabolism
Organism: Kallipyga massiliensis ph2
3 reactions and 1 gene.
The model file names no subsystems; reactions are grouped by the subsystem or pathway that their identifiers have in BiGG, VMH, KEGG or MetaCyc, so a group may be only a fragment of its pathway.

- 2 Fe3+ [extracellular space] + Ubiquinol [cytosol] → 2 Fe2+ [extracellular space] + 2 H+ [extracellular space] + Ubiquinone [cytosol]. Quinon:iron(III) oxidoreductase, no gene assigned.
- FADH2 + 2 NAD+ + Ferredoxin (reduced form 4:2) ⇌ FAD + 2 NADH + Ferredoxin (oxidized form 4:2) in the cytosol. NAD:FAD oxidoreductase, no gene assigned.
- FADH2 + Ubiquinone → FAD + Ubiquinol in the cytosol. Succinate dehydrogenase cytochrome b, encoded by WP_019133460.1.